Exchange/demand reaction in an organism or community that the file does not name
Subsystem of iECSP_1301 (pascalaldo/bigg_models_data), a genome-scale metabolic model of an organism or community that the file does not name. It holds 173 reactions.
The model file names no subsystems; reactions are grouped by the subsystem or pathway that their identifiers have in BiGG, VMH, KEGG or MetaCyc, so a group may be only a fragment of its pathway.

Boundary reactions, cytosol, leaves the system: 5'-deoxyribose; S-Adenosyl-4-methylthio-2-oxobutanoate.

Boundary reactions, extracellular space, leaves the system: 1,5-Diaminopentane; 2-Dehydro-3-deoxy-D-gluconate; 4-Aminobutanoate; 4-Hydroxyphenylacetaldehyde; Acetate; Acetoacetate; Acetaldehyde; N-Acetyl-D-galactosamine; N-Acetyl-D-glucosamine; N-Acetyl-D-mannosamine; N-Acetylneuraminate; Adenine; Adenosine; Adenosylcobalamin; 2-Oxoglutarate; D-Alanyl-D-alanine; Allantoin; AMP; Arbutin; arsenite; Biotin; Butyrate (n-C4:0); butanesulfonate; Cobinamide; Cadmium; Cys-Gly; Choline; N,N'-diacetylchitobiose; Citrate; CMP; L-Carnitine; Cytosine; Cyanate; Cytidine; Deoxycytidine; Dodecanoate (n-C12:0); Deoxyguanosine; Deoxyinosine; Dimethyl sulfide; Dimethyl sulfoxide; Dopamine; dTMP; Deoxyuridine; Ethanolamine; ethanesulfonate; Ethanol; Formaldehyde; Ferrichrome; Formate; D-Fructose; D-Fructuronate; Fumarate; D-Glucose 6-phosphate; D-Galactose; Galactitol; D-Galacturonate; D-Glucosamine; gamma-butyrobetaine; D-Gluconate; D-Glucarate; D-Glucuronate; Glycine; Glycine betaine; Glycerol; Glycerol 3-phosphate; Glycolate; Guanosine; Oxidized glutathione; Reduced glutathione; GTP; Guanine; H2; Hydrogen peroxide; Hydrogen sulfide; Hexadecanoate (n-C16:0); Hg2+; Hypoxanthine; Indole; myo-Inositol; Inosine; Isethionic acid; Lactose; Maltose; Maltohexaose; Maltotriose; D-Mannose; D-Mannose 6-phosphate; Melibiose; Methanol; D-Mannitol; methanesulfonate; Nitrous oxide; Nicotinate; NMN; Nitric oxide; Nitrite; Nitrate; octadecanoate (n-C18:0); octadecenoate (n-C18:1); Ornithine; Orotate; Phenethylamine; Protoheme; Propionate (n-C3:0); Propanal; Phenylpropanoate; Phosphonate; Putrescine; Pyridoxamine; Pyridoxal; Pyridoxine; Pyruvate; L-Rhamnose; Shikimate; Sulfite; Spermidine; Succinate; Sucrose; sulfoacetate; Taurine; Thiamin; Thymine; Thymidine; trimethylamine; Trimethylamine N-oxide; Trehalose; Thiosulfate; tetradecanoate (n-C14:0); Tyramine; Uracil; Urea; Uridine; Xanthine; Xanthosine; 4-Hydroxyphenylacetate; 4-Aminobenzoate; cis-Aconitate; Tetrathionate; Oxaloacetate; 2-Deoxy-D-ribose; Diacetyl; cellobiose; (R,R)-2,3-Butanediol; 1,3-Propanediol; Benzoate; Phenylacetic acid; Salicin; D Galactosamine; Raffinose.

Boundary reactions, extracellular space, both ways: Calcium; Cob(I)alamin; Chloride; CO2; Co2+; Cu2+; Fe2+; Fe3+; H+; H2O; potassium; magnesium; Mn2+; Molybdate; Sodium; Ammonium; nickel; O2; Phosphate; Selenate; Sulfate; Zinc.